One subsystem of GCA_036503815.1 (dienerlab/2026_strain_course), a genome-scale metabolic model of an organism or community that the file does not name: 4 reactions and 1 gene.

- NAD + 3,4,6-Trichloro-cis-1,2-dihydroxycyclohexa-3,5-diene -> H+ + NADH + 3,4,6-Trichlorocatechol in the cytosol. cis-1,2-dihydrobenzene-1,2-diol:NAD+ oxidoreductase (EC 1.3.1.19), encoded by AP027764_1_1269.
- NAD + 3-Chloro-cis-1,2-dihydroxycyclohexa-3,5-diene <-> H+ + NADH + 3-Chlorocatechol in the cytosol. cis-1,2-dihydrobenzene-1,2-diol:NAD+ oxidoreductase (EC 1.3.1.19), encoded by AP027764_1_1269.
- NAD + (1R,2S)-3,5-dichlorocyclohexa-3,5-diene-1,2-diol -> H+ + NADH + 3,5-Dichlorocatechol in the cytosol. RXN-9854 (EC 1.3.1.119), encoded by AP027764_1_1269.
- NAD + (1R,2S)-3,4-dichlorocyclohexa-3,5-diene-1,2-diol -> H+ + NADH + 3,4-dichlorocatechol in the cytosol. RXN-9879 (EC 1.3.1.119), encoded by AP027764_1_1269.

Subsystem: chlorobenzene degradation